Fatty acid degradation in Saccharomyces cerevisiae S288C
Subsystem of The Consensus Genome-Scale Metabolic Model of Yeast (hongzhonglu/digital_cell_course), a genome-scale metabolic model of Saccharomyces cerevisiae S288C. It holds 18 reactions and 6 genes.

1. acetyl-CoA C-acetyltransferase, EC 2.3.1.9
   2 acetyl-CoA ⇌ acetoacetyl-CoA + CoA  (cytoplasm)
   Genes: ERG10

2. acetyl-CoA C-acetyltransferase, EC 2.3.1.9
   2 acetyl-CoA ⇌ acetoacetyl-CoA + CoA  (mitochondrion)
   Genes: ERG10

3. acyl-CoA oxidase (oleoyl-CoA), EC 1.3.3.6
   oleoyl-CoA + oxygen → hydrogen peroxide + trans-2,cis-9-octadecadienoyl-CoA  (peroxisome)
   Genes: POX1
   Evidence: PMID 12697341

4. 2-enoyl-CoA hydratase (3-hydroxy-cis-octadec-9-enoyl-CoA), EC 1.1.1.n12, 4.2.1.119
   4 H+ + H2O + trans-2,cis-9-octadecadienoyl-CoA → (R)-3-hydroxy-cis-octadec-9-enoyl-CoA  (peroxisome)
   Genes: FOX2
   Evidence: PMID 12697341
   Note: model.S(608,957) curated (PR #222)

5. 3-hydroxyacyl-CoA dehydrogenase (3-oxo-cis-octadec-9-enoyl-CoA), EC 1.1.1.n12, 4.2.1.119
   NAD + (R)-3-hydroxy-cis-octadec-9-enoyl-CoA → H+ + NADH + 3-oxo-cis-octadec-9-enoyl-CoA  (peroxisome)
   Genes: FOX2
   Evidence: PMID 12697341

6. acetyl-CoA C-acyltransferase (cis-hexadec-7-enoyl-CoA), EC 2.3.1.16
   CoA + 3-oxo-cis-octadec-9-enoyl-CoA → acetyl-CoA + cis-hexadec-7-enoyl-CoA  (peroxisome)
   Genes: POT1
   Evidence: PMID 12697341

7. acyl-CoA oxidase (cis-hexadec-7-enoyl-CoA), EC 1.3.3.6
   oxygen + cis-hexadec-7-enoyl-CoA → hydrogen peroxide + trans-2,cis-7-hexadecadienoyl-CoA  (peroxisome)
   Genes: POX1
   Evidence: PMID 12697341

8. 2-enoyl-CoA hydratase (3-hydroxy-cis-hexadec-7-enoyl-CoA), EC 1.1.1.n12, 4.2.1.119
   H2O + trans-2,cis-7-hexadecadienoyl-CoA → (R)-3-hydroxy-cis-hexadec-7-enoyl-CoA  (peroxisome)
   Genes: FOX2
   Evidence: PMID 12697341

9. 3-hydroxyacyl-CoA dehydrogenase (3-oxo-cis-hexadec-7-enoyl-CoA), EC 1.1.1.n12, 4.2.1.119
   NAD + (R)-3-hydroxy-cis-hexadec-7-enoyl-CoA → H+ + NADH + 3-oxo-cis-hexadec-7-enoyl-CoA  (peroxisome)
   Genes: FOX2
   Evidence: PMID 12697341

10. acetyl-CoA C-acyltransferase (cis-tetradec-5-enoyl-CoA), EC 2.3.1.16
   CoA + 3-oxo-cis-hexadec-7-enoyl-CoA → acetyl-CoA + cis-tetradec-5-enoyl-CoA  (peroxisome)
   Genes: POT1
   Evidence: PMID 12697341

11. acyl-CoA oxidase (cis-tetradec-5-enoyl-CoA), EC 1.3.3.6
   oxygen + cis-tetradec-5-enoyl-CoA → hydrogen peroxide + trans-2,cis-5-tetradecadienoyl-CoA  (peroxisome)
   Genes: POX1
   Evidence: PMID 12697341

12. delta3,delta2-enoyl-CoA isomerase (trans-2,cis-5-tetradecadienoyl-CoA), EC 5.3.3.8
   trans-2,cis-5-tetradecadienoyl-CoA → trans-3,cis-5-tetradecadienoyl-CoA  (peroxisome)
   Genes: ECI1
   Evidence: PMID 12697341

13. delta(3,5)-delta(2,4)-dienoyl-CoA isomerase (trans-3,cis-5-tetradecadienoyl-CoA), EC 5.3.3.-
   trans-3,cis-5-tetradecadienoyl-CoA → trans-2,trans-4-tetradecadienoyl-CoA  (peroxisome)
   Genes: DCI1
   Evidence: PMID 12697341

14. delta3,delta2-enoyl-CoA isomerase (trans-tetradec-3-enoyl-CoA), EC 5.3.3.8
   trans-tetradec-3-enoyl-CoA → 4 H+ + trans-tetradec-2-enoyl-CoA  (peroxisome)
   Genes: ECI1
   Evidence: PMID 12697341
   Note: model.S(608,994) curated (PR #222)

15. 2-enoyl-CoA hydratase (3-hydroxytetradecanoyl-CoA), EC 1.1.1.n12, 4.2.1.119
   H2O + trans-tetradec-2-enoyl-CoA → (S)-3-hydroxytetradecanoyl-CoA  (peroxisome)
   Genes: FOX2
   Evidence: PMID 12697341

16. 3-hydroxyacyl-CoA dehydrogenase (3-oxotetradecanoyl-CoA), EC 1.1.1.n12, 4.2.1.119
   (S)-3-hydroxytetradecanoyl-CoA + NAD → 3-oxotetradecanoyl-CoA + H+ + NADH  (peroxisome)
   Genes: FOX2

17. acetyl-CoA C-acyltransferase (lauroyl-CoA), EC 2.3.1.16
   3-oxotetradecanoyl-CoA + CoA → acetyl-CoA + lauroyl-CoA  (peroxisome)
   Genes: POT1

18. acyl-CoA oxidase (dodecanoyl-CoA), EC 1.3.3.6
   lauroyl-CoA + oxygen → hydrogen peroxide + trans-dodec-2-enoyl-CoA  (peroxisome)
   Genes: POX1